Purine metabolism in Campylobacter jejuni subsp. jejuni PT14
Subsystem of Path2Models BMID000000142063, a genome-scale metabolic model of Campylobacter jejuni subsp. jejuni PT14. It holds 63 reactions and 45 genes.
The model assigns no subsystems; reactions are grouped by the KEGG pathway of their KEGG reaction, so a group may be only a fragment of its pathway. Arrows are two-way because the pipeline did not curate directions.

- pyruvate + ATP <=> H(+) + ADP + phosphoenolpyruvate in the intracellular. ATP:pyruvate 2-O-phosphotransferase (EC 2.7.1.40), encoded by A911_01905 or A911_01605. KEGG R00200.
- H(+) + pyruvate + GTP <=> H(+) + GDP(2-) + phosphoenolpyruvate in the intracellular. GTP:pyruvate 2-O-phosphotransferase (EC 2.7.1.40), encoded by A911_01905 or A911_01605. KEGG R00430.
- thioredoxin + GDP(2-) <=> thioredoxin disulfide + H2O + dGDP in the intracellular. 2'-Deoxyguanosine 5'-diphosphate:oxidized-thioredoxin 2'-oxidoreductase (EC 1.17.4.1), encoded by A911_00115 or A911_01115. KEGG R02019.
- dGDP + ADP <=> ATP + dGMP(2-) in the intracellular. ATP:dGMP phosphotransferase (EC 2.7.4.12, 2.7.4.8), encoded by A911_05705. KEGG R02090.
- H2O + dGMP(2-) <=> 2'-deoxyguanosine + phosphate in the intracellular. 2'-Deoxyguanosine 5'-monophosphate phosphohydrolase (EC 3.1.3.2, 3.1.3.31, 3.1.3.5, 3.1.3.6, 3.6.1.11), encoded by A911_01410. KEGG R01968.
- H(+) + dGMP(2-) + ADP <=> ATP + 2'-deoxyguanosine in the intracellular. ATP:deoxyguanosine 5'-phosphotransferase (EC 2.7.1.113, 2.7.1.74), encoded by A911_01410. KEGG R01967.
- H2O + dGTP(3-) <=> H(+) + diphosphate(3-) + dGMP(2-) in the intracellular. 2'-Deoxyguanosine 5'-triphosphate diphosphohydrolase (EC 3.5.4.25, 3.6.1.-, 3.6.1.19, 3.6.1.23, 3.6.1.55, 3.6.1.56), encoded by A911_06675. KEGG R01855.
- H2O + L-glutamine zwitterion + 5-phosphoribosyl diphosphate <=> diphosphate(3-) + 5-phosphonato-D-ribosylaminium(1-) + L-glutamate in the intracellular. 5-phosphoribosylamine:diphosphate phospho-alpha-D-ribosyltransferase (glutamate-amidating) (EC 2.4.2.14), encoded by A911_00950. KEGG R01072.
- H2O + 5'-xanthylate(2-) + ATP + L-glutamine zwitterion <=> 2 H(+) + diphosphate(3-) + GMP(3-) + AMP + L-glutamate in the intracellular. Xanthosine-5'-phosphate:L-glutamine amido-ligase (AMP-forming) (EC 6.3.4.1, 6.3.5.2), encoded by A911_06060. KEGG R01231.
- H2O + ATP + L-glutamine zwitterion + N(2)-formyl-N(1)-(5-phospho-D-ribosyl)glycinamide(2-) <=> H(+) + 2-(Formamido)-N1-(5-prime-phosphoribosyl)acetamidine + ADP + L-glutamate + phosphate in the intracellular. 5'-Phosphoribosylformylglycinamide:L-glutamine amido-ligase (ADP-forming) (EC 6.3.5.3), encoded by A911_02505 or A911_02510 or A911_04615. KEGG R04463.
- H(+) + ATP + 2-(Formamido)-N1-(5-prime-phosphoribosyl)acetamidine <=> H(+) + 5-amino-1-(5-phosphonato-D-ribosyl)imidazol-3-ium + ADP + phosphate in the intracellular. 2-(Formamido)-N1-(5-phosphoribosyl)acetamidine cyclo-ligase (ADP-forming) (EC 6.3.3.1), encoded by A911_07360. KEGG R04208.
- 2 H(+) + diphosphate(3-) + GMP(3-) + AMP <=> NH4(+) + 5'-xanthylate(2-) + ATP in the intracellular. Xanthosine-5'-phosphate:ammonia ligase (AMP-forming) (EC 6.3.4.1, 6.3.5.2), encoded by A911_06060. KEGG R01230.
- H(+) + NADH(2-) + 5'-xanthylate(2-) <=> IMP(2-) + H2O + NAD(+) in the intracellular. IMP:NAD+ oxidoreductase (EC 1.1.1.205), encoded by A911_05120. KEGG R01130.
- H(+) + IMP(2-) + L-aspartate(1-) + GTP <=> 2 H(+) + GDP(2-) + N(6)-(1,2-dicarboxylatoethyl)-AMP(4-) + phosphate in the intracellular. IMP:L-aspartate ligase (GDP-forming) (EC 6.3.4.4), encoded by A911_07220. KEGG R01135.
- AMP + fumarate(2-) <=> N(6)-(1,2-dicarboxylatoethyl)-AMP(4-) in the intracellular. N6-(1,2-dicarboxyethyl)AMP AMP-lyase (fumarate-forming) (EC 4.3.2.2), encoded by A911_00110. KEGG R01083.
- H(+) + GMP(3-) + ATP <=> GDP(2-) + ADP in the intracellular. ATP:GMP phosphotransferase (EC 2.7.4.8), encoded by A911_05705. KEGG R00332.
- A 3'-phosphopolynucleotide + phosphate <=> GDP(2-) + A 3'-phosphopolynucleotide in the intracellular. polyribonucleotide:phosphate guanylyltransferase (EC 2.7.7.8), encoded by A911_06090. KEGG R00439.
- A 3'-phosphopolynucleotide + phosphate <=> A 3'-phosphopolynucleotide + ADP in the intracellular. polyribonucleotide:phosphate adenylyltransferase (EC 2.7.7.8), encoded by A911_06090. KEGG R00437.
- ATP + A 3'-phosphopolynucleotide <=> diphosphate(3-) + A 3'-phosphopolynucleotide in the intracellular. ATP:polynucleotide adenylyltransferase (EC 2.7.7.19, 2.7.7.48, 2.7.7.6), encoded by A911_02335 or A911_02340 or A911_06185 or A911_07675. KEGG R00435.
- A 3'-phosphopolynucleotide + GTP <=> diphosphate(3-) + A 3'-phosphopolynucleotide in the intracellular. GTP:RNA guanylyltransferase (DNA-directed) (EC 2.7.7.48, 2.7.7.6), encoded by A911_02335 or A911_02340 or A911_06185 or A911_07675. KEGG R00441.
- diphosphate(3-) + DNA <=> dATP + DNA in the intracellular. Deoxyadenosine 5'-triphosphate:DNA deoxynucleotidyltransferase (DNA-directed) (EC 2.7.7.7), encoded by A911_00010 or A911_01635 or A911_02205 or A911_02850 or A911_03075 or A911_03505 or A911_05605. KEGG R00375.
- ATP + dADP <=> dATP + ADP in the intracellular. ATP:dADP phosphotransferase (EC 2.7.4.6), encoded by A911_01605 or A911_01905. KEGG R01137.
- pyruvate + dATP <=> H(+) + dADP + phosphoenolpyruvate in the intracellular. dATP:pyruvate 2-O-phosphotransferase (EC 2.7.1.40), encoded by A911_01905 or A911_01605. KEGG R01138.
- thioredoxin + ADP <=> thioredoxin disulfide + H2O + dADP in the intracellular. 2'-Deoxyadenosine 5'-diphosphate:oxidized-thioredoxin 2'-oxidoreductase (EC 1.17.4.1), encoded by A911_00115 or A911_01115. KEGG R02017.
- dADP + ADP <=> ATP + dAMP in the intracellular. ATP:dAMP phosphotransferase (EC 2.7.4.11, 2.7.4.3), encoded by A911_03120. KEGG R01547.
- H2O + dAMP <=> 2'-deoxyadenosine + phosphate in the intracellular. 2'-Deoxyadenosine 5'-monophosphate phosphohydrolase (EC 3.1.3.5), encoded by A911_01410. KEGG R02088.
- H(+) + dAMP + ADP <=> ATP + 2'-deoxyadenosine in the intracellular. ATP:deoxyadenosine 5'-phosphotransferase (EC 2.7.1.74, 2.7.1.76), encoded by A911_01410. KEGG R02089.
- pyruvate + dGTP(3-) <=> H(+) + dGDP + phosphoenolpyruvate in the intracellular. dGTP:pyruvate 2-O-phosphotransferase (EC 2.7.1.40), encoded by A911_01905 or A911_01605. KEGG R01858.
- H(+) + ATP + dGDP <=> dGTP(3-) + ADP in the intracellular. ATP:dGDP phosphotransferase (EC 2.7.4.6), encoded by A911_01605 or A911_01905. KEGG R01857.
- diphosphate(3-) + DNA <=> dGTP(3-) + DNA in the intracellular. Deoxyguanosine 5'-triphosphate:DNA deoxynucleotidyltransferase (DNA-directed) (EC 2.7.7.7), encoded by A911_00010 or A911_01635 or A911_02205 or A911_02850 or A911_03075 or A911_03505 or A911_05605. KEGG R00376.
- adenine + 5-phosphoribosyl diphosphate <=> diphosphate(3-) + AMP in the intracellular. AMP:diphosphate phospho-D-ribosyltransferase (EC 2.4.2.7, 2.4.2.8), encoded by A911_04480. KEGG R00190.
- H(+) + ATP + sulfate <=> diphosphate(3-) + adenosine 5'-phosphosulfate in the intracellular. ATP:sulfate adenylyltransferase (EC 2.7.7.4), encoded by A911_07745. KEGG R00529.
- H(+) + 3'-phosphoadenosine-5'-phosphosulfate + ADP <=> adenosine 5'-phosphosulfate + ATP in the intracellular. ATP:adenylylsulfate 3'-phosphotransferase (EC 2.7.1.25), encoded by A911_06885 or A911_08100. KEGG R00509.
- H2O + ITP(3-) <=> H(+) + diphosphate(3-) + IMP(2-) in the intracellular. Inosine 5'-triphosphate pyrophosphohydrolase (EC 3.6.1.-, 3.6.1.19, 3.6.1.8), encoded by A911_06675. KEGG R00720.
- inosine + phosphate <=> IMP(2-) + H2O in the intracellular. Inosine 5'-monophosphate phosphohydrolase (EC 3.1.3.1, 3.1.3.31, 3.1.3.5), encoded by A911_01410. KEGG R01126.
- IMP(2-) + H2O <=> 5-formamido-1-(5-phospho-D-ribosyl)imidazole-4-carboxamide(2-) in the intracellular. IMP 1,2-hydrolase (decyclizing) (EC 2.1.2.3, 3.5.4.10), encoded by A911_04605. KEGG R01127.
- 10-formyltetrahydrofolate(2-) + 5-amino-1-(5-phospho-D-ribosyl)imidazole-4-carboxamide(2-) <=> 5-formamido-1-(5-phospho-D-ribosyl)imidazole-4-carboxamide(2-) + (6S)-5,6,7,8-tetrahydrofolate in the intracellular. 10-Formyltetrahydrofolate:5'-phosphoribosyl-5-amino-4-imidazolecarboxamide formyltransferase (EC 2.1.2.3), encoded by A911_04605 or A911_00905. KEGG R04560.
- ATP + 5-amino-1-(5-phospho-D-ribosyl)imidazole-4-carboxamide(2-) + formate <=> 5-formamido-1-(5-phospho-D-ribosyl)imidazole-4-carboxamide(2-) + ADP + phosphate in the intracellular. 5-formaminoimidazole-4-carboxamide-1-beta-D-ribofuranosyl 5'-monophosphate synthetase (EC 6.3.4.-), encoded by A911_04605. KEGG R06975.
- H(+) + N(2)-formyl-N(1)-(5-phospho-D-ribosyl)glycinamide(2-) + (6S)-5,6,7,8-tetrahydrofolate <=> 10-formyltetrahydrofolate(2-) + N(1)-(5-phospho-D-ribosyl)glycinamide(1-) in the intracellular. 10-Formyltetrahydrofolate:5'-phosphoribosylglycinamide formyltransferase (EC 2.1.2.2), encoded by A911_00905 or A911_04605. KEGG R04325.
- H(+) + N(1)-(5-phospho-D-ribosyl)glycinamide(1-) + ADP + phosphate <=> glycine + ATP + 5-phosphonato-D-ribosylaminium(1-) in the intracellular. 5-Phospho-D-ribosylamine:glycine ligase (ADP-forming) (EC 6.3.4.13), encoded by A911_06075. KEGG R04144.
- H2O + GTP <=> H(+) + diphosphate(3-) + GMP(3-) in the intracellular. GTP diphosphohydrolase (diphosphate-forming) (EC 3.5.4.25, 3.6.1.19, 3.6.1.55, 3.6.1.8, 3.6.1.9), encoded by A911_06675. KEGG R00426.
- guanosine + phosphate <=> GMP(3-) + H2O in the intracellular. Guanosine 5'-monophosphate phosphohydrolase (EC 3.1.3.1, 3.1.3.2, 3.1.3.25, 3.1.3.31, 3.1.3.5, 3.1.3.6, 3.6.1.11), encoded by A911_01410. KEGG R01227.
- guanine + 5-phosphoribosyl diphosphate <=> diphosphate(3-) + GMP(3-) in the intracellular. GMP:diphosphate 5-phospho-alpha-D-ribosyltransferase (EC 2.4.2.22, 2.4.2.7, 2.4.2.8), encoded by A911_06655 or A911_04480. KEGG R01229.
- H(+) + diphosphate(3-) + 5'-xanthylate(2-) <=> XTP(3-) + H2O in the intracellular. XTP pyrophosphohydrolase (EC 3.6.1.-, 3.6.1.19), encoded by A911_06675. KEGG R02720.
- 9H-xanthine + 5-phosphoribosyl diphosphate <=> diphosphate(3-) + 5'-xanthylate(2-) in the intracellular. XMP:pyrophosphate phosphoribosyltransferase (EC 2.4.2.22, 2.4.2.8), encoded by A911_06655. KEGG R02142.
- dITP + H2O <=> H(+) + diphosphate(3-) + dIMP in the intracellular. 2'-Deoxyinosine-5'-triphosphate pyrophosphohydrolase (EC 3.6.1.-, 3.6.1.19), encoded by A911_06675. KEGG R03531.
- 5-phosphoribosyl diphosphate + 5-amino-4-imidazolecarboxyamide <=> diphosphate(3-) + 5-amino-1-(5-phospho-D-ribosyl)imidazole-4-carboxamide(2-) in the intracellular. 1-(5'-Phosphoribosyl)-5-amino-4-imidazolecarboxamide:pyrophosphate phosphoribosyltransferase (EC 2.4.2.7), encoded by A911_04480. KEGG R04378.
- (2S)-2-[5-amino-1-(5-O-phosphonato-beta-D-ribosyl)imidazole-4-carboxamido]succinate <=> 5-amino-1-(5-phospho-D-ribosyl)imidazole-4-carboxamide(2-) + fumarate(2-) in the intracellular. 1-(5'-Phosphoribosyl)-5-amino-4-(N-succinocarboxamide)-imidazole AMP-lyase (EC 4.3.2.2), encoded by A911_00110. KEGG R04559.
- H2O + 5'-xanthylate(2-) <=> xanthosine + phosphate in the intracellular. Xanthosine 5'-phosphate phosphohydrolase (EC 3.1.3.5), encoded by A911_01410. KEGG R02719.
- H(+) + GTP + ADP <=> ATP + GDP(2-) in the intracellular. ATP:GDP phosphotransferase (EC 2.7.4.6, 2.7.4.8), encoded by A911_01605 or A911_01905. KEGG R00330.
- H(+) + AMP + 5-phosphoribosyl diphosphate <=> ATP + D-ribose 5-phosphate in the intracellular. ATP:D-ribose-5-phosphate diphosphotransferase (EC 2.7.6.1), encoded by A911_04435. KEGG R01049.
- alpha-D-ribose 1-phosphate(2-) <=> D-ribose 5-phosphate in the intracellular. D-Ribose 1,5-phosphomutase (EC 5.4.2.2, 5.4.2.7), encoded by A911_06845. KEGG R01057.
- H(+) + (2S)-2-[5-amino-1-(5-O-phosphonato-beta-D-ribosyl)imidazole-4-carboxamido]succinate + ADP + phosphate <=> ATP + L-aspartate(1-) + 5-amino-1-(5-phosphonato-D-ribosyl)imidazole-4-carboxylate in the intracellular. 1-(5-Phosphoribosyl)-5-amino-4-carboxyimidazole:L-aspartate ligase (ADP-forming) (EC 6.3.2.6), encoded by A911_02500. KEGG R04591.
- 5-amino-1-(5-phosphonato-D-ribosyl)imidazole-4-carboxylate <=> 5-carboxylatoamino-1-(5-O-phosphonato-D-ribosyl)imidazole(3-) in the intracellular. 5-carboxyamino-1-(5-phospho-D-ribosyl)imidazole carboxymutase (EC 5.4.99.18), encoded by A911_03425. KEGG R07405.
- ATP + ADP <=> ATP + ADP in the intracellular. ATP:ADP phosphatransferase (EC 2.4.2.12, 2.7.4.6, 3.6.4.10), encoded by A911_01605 or A911_01905. KEGG R00124.
- AMP + ATP <=> 2 ADP in the intracellular. ATP:AMP phosphotransferase (EC 2.7.4.3), encoded by A911_03120. KEGG R00127.
- H(+) + ATP + IDP <=> ITP(3-) + ADP in the intracellular. ATP:IDP phosphotransferase (EC 2.7.4.6), encoded by A911_01605. KEGG R00722.
- H(+) + 5-hydroxy-2-oxo-4-ureido-2,5-dihydro-1H-imidazole-5-carboxylate <=> 5-hydroxyisouric acid + H2O in the intracellular. 5-hydroxyisourate amidohydrolase (EC 3.5.2.17), encoded by A911_03490. KEGG R06601.
- 2 H(+) + guanosine 3',5'-bis(diphosphate) + phosphate <=> H(+) + guanosine 3'-diphosphate 5'-triphosphate + H2O in the intracellular. guanosine 3'-diphosphate 5'-triphosphate 5'-phosphohydrolase (EC 3.6.1.11, 3.6.1.40), encoded by A911_01710 or A911_06005. KEGG R03409.
- H(+) + AMP + guanosine 3'-diphosphate 5'-triphosphate <=> ATP + GTP in the intracellular. ATP:GTP 3'-diphosphotransferase (EC 2.7.6.5), encoded by A911_06180. KEGG R00429.
- dIDP + ATP <=> dITP + ADP in the intracellular. ATP:dIDP phosphotransferase (EC 2.7.4.6), encoded by A911_01605. KEGG R03530.
- H(+) + AMP + ADP <=> adenosine + ATP in the intracellular. ATP:adenosine 5'-phosphotransferase (EC 2.7.1.20, 2.7.1.74), encoded by A911_01410. KEGG R00185.
- adenosine + phosphate <=> AMP + H2O in the intracellular. Adenosine 5'-monophosphate phosphohydrolase (EC 3.1.3.1, 3.1.3.2, 3.1.3.31, 3.1.3.5, 3.1.3.6, 3.6.1.11, 3.6.1.5, 3.6.1.9), encoded by A911_01410. KEGG R00183.

Genes: A911_01905, A911_01605, A911_04435, A911_06845, A911_00115, A911_01115, A911_00950, A911_06075, A911_00905, A911_04605, A911_07360, A911_00110, A911_02500, A911_06090, A911_02335, A911_02340, A911_06185, A911_07675, A911_00010, A911_01635, A911_02205, A911_02850, A911_03075, A911_03505, A911_05605, A911_03120, A911_07220, A911_01410, A911_04480, A911_05120, A911_06060, A911_05705, A911_03490, A911_01710, A911_06005, A911_06180, A911_07745, A911_06885, A911_08100, A911_02505, A911_02510, A911_04615, A911_06675, A911_06655, A911_03425